A KEGG organism pathway
Organism: Serratia sp. MYb239 (Prokaryotes > Bacteria > Enterobacteria > Serratia)
Genes are placed on KEGG's reference pathway by orthology. The organism may not use every step.

Reactions
* 3-Oxo-OPC8-CoA => OPC6-CoA. OPC6-CoA + Acetyl-CoA <=> CoA + 3-Oxo-OPC8-CoA (R07891, EC 2.3.1.16). Catalysed by acetyl-CoA acyltransferase: fadI (CLM71_16730), CLM71_01260.
* 3-Oxo-OPC6-CoA => OPC4-CoA. OPC4-CoA + Acetyl-CoA <=> CoA + 3-Oxo-OPC6-CoA (R07895, EC 2.3.1.16). Catalysed by acetyl-CoA acyltransferase: fadI, CLM71_01260.
* 3-Oxo-OPC4-CoA => (+)-7-Isojasmonic acid CoA. (+)-7-Isojasmonic acid CoA + Acetyl-CoA <=> CoA + 3-Oxo-OPC4-CoA (R07899, EC 2.3.1.16). Catalysed by acetyl-CoA acyltransferase: fadI, CLM71_01260.
* Phosphatidylcholine => (9Z,12Z,15Z)-Octadecatrienoic acid. Phosphatidylcholine + H2O <=> 1-Acyl-sn-glycero-3-phosphocholine + (9Z,12Z,15Z)-Octadecatrienoic acid (R07859, EC 3.1.1.4). Catalysed by phospholipase A1/A2: CLM71_00895.
* Phosphatidylcholine => (9Z,12Z,15Z)-Octadecatrienoic acid. Phosphatidylcholine + H2O <=> 2-Acyl-sn-glycero-3-phosphocholine + (9Z,12Z,15Z)-Octadecatrienoic acid (R07860, EC 3.1.1.32). Catalysed by phospholipase A1/A2: CLM71_00895.

Name of this pathway: alpha-Linolenic acid metabolism - Serratia sp. MYb239
KEGG pathway serm00592
Class: Metabolism > Lipid metabolism
